Cardiolipin Biosynthesis CL(18:0/18:1(9Z)/18:1(9Z)/20:3(8Z,11Z,14Z)) (SMP0084461, PW085479)

Organism: Caenorhabditis elegans
Category: Metabolic

Reactions:
1. NADH + Dihydroxyacetone phosphate + Hydrogen Ion => NAD + Glycerol 3-phosphate; catalysed by Glycerol-3-phosphate dehydrogenase [NAD(+)], cytoplasmic (gpdh-2)
2. Stearoyl-CoA + Glycerol 3-phosphate => Coenzyme A + LPA(18:0/0:0); catalysed by Probable glycerol-3-phosphate acyltransferase, mitochondrial (acl-6)
3. LPA(18:0/0:0) + Oleoyl-CoA => Coenzyme A + PA(18:0/18:1(9Z)); catalysed by Putative 1-acyl-sn-glycerol-3-phosphate acyltransferase acl-1 (acl-1)
4. Transport: PA(18:0/18:1(9Z)) [Mitochondrial Outer Membrane] => PA(18:0/18:1(9Z)) [Mitochondrial Inner Membrane]
5. Cytidine triphosphate + PA(18:0/18:1(9Z)) => CDP-DG(18:0/18:1(9Z)) + Pyrophosphate; catalysed by Phosphatidate cytidylyltransferase (cdgs-1); EC 2.7.7.41
6. CDP-DG(18:0/18:1(9Z)) + Glycerol 3-phosphate => Cytidine monophosphate + PGP(18:0/18:1(9Z)); catalysed by CDP-diacylglycerol--glycerol-3-phosphate 3-phosphatidyltransferase (pgs-1); EC 2.7.8.5
7. Water + PGP(18:0/18:1(9Z)) => PG(18:0/18:1(9Z)) + Phosphate; catalysed by Uncharacterized protein (F13D11.3)
8. PG(18:0/18:1(9Z)) + CDP-DG(18:1(9Z)/20:3(8Z,11Z,14Z)) => Cytidine monophosphate + CL(18:0/18:1(9Z)/18:1(9Z)/20:3(8Z,11Z,14Z)); catalysed by Probable cardiolipin synthase (CMP-forming) (crls-1)

Linked pathways:
Glycolysis via Dihydroxyacetone phosphate

Proteins:
Probable glycerol-3-phosphate dehydrogenase 2 (gpdh-2, P34517); Probable cardiolipin synthase (CMP-forming) (crls-1, O01916); Uncharacterized protein (F13D11.3, Q19388); CDP-diacylglycerol--glycerol-3-phosphate 3-phosphatidyltransferase (pgs-1, Q9BL79); Phosphatidate cytidylyltransferase (cdgs-1, P53439); Putative 1-acyl-sn-glycerol-3-phosphate acyltransferase acl-1 (acl-1, Q93841); Probable glycerol-3-phosphate acyltransferase, mitochondrial (acl-6, Q22949)

Metabolites:
CDP-DG(18:0/18:1(9Z)); CDP-DG(18:1(9Z)/20:3(8Z,11Z,14Z)); CL(18:0/18:1(9Z)/18:1(9Z)/20:3(8Z,11Z,14Z)); Coenzyme A; Cytidine monophosphate; Cytidine triphosphate; Dihydroxyacetone phosphate; Glycerol 3-phosphate; Hydrogen Ion; LPA(18:0/0:0); NAD; NADH; Oleoyl-CoA; PA(18:0/18:1(9Z)); PG(18:0/18:1(9Z)); PGP(18:0/18:1(9Z)); Phosphate; Pyrophosphate; Stearoyl-CoA; Water

Description:
Cardiolipin (CL) is an important component of the inner mitochondrial membrane where it constitutes about 20% of the total lipid composition. It is essential for the optimal function of numerous enzymes that are involved in mitochondrial energy metabolism (Wikipedia). Cardiolipin biosynthesis occurs mainly in the mitochondria, but there also exists an alternative synthesis route for CDP-diacylglycerol that takes place in the endoplasmic reticulum. This second route may supplement this pathway. All membrane-localized enzymes are coloured dark green in the image. First, dihydroxyacetone phosphate (or glycerone phosphate) from glycolysis is used by the cytosolic enzyme glycerol-3-phosphate dehydrogenase [NAD(+)] to synthesize sn-glycerol 3-phosphate. Second, the mitochondrial outer membrane enzyme glycerol-3-phosphate acyltransferase esterifies an acyl-group to the sn-1 position of sn-glycerol 3-phosphate to form 1-acyl-sn-glycerol 3-phosphate (lysophosphatidic acid or LPA). Third, the enzyme 1-acyl-sn-glycerol-3-phosphate acyltransferase converts LPA into phosphatidic acid (PA or 1,2-diacyl-sn-glycerol 3-phosphate) by esterifying an acyl-group to the sn-2 position of the glycerol backbone. PA is then transferred to the inner mitochondrial membrane to continue cardiolipin synthesis. Fourth, magnesium-dependent phosphatidate cytidylyltransferase catalyzes the conversion of PA into CDP-diacylglycerol. Fifth, CDP-diacylglycerol--glycerol-3-phosphate 3-phosphatidyltransferase synthesizes phosphatidylglycerophosphate (PGP). Sixth, phosphatidylglycerophosphatase and protein-tyrosine phosphatase dephosphorylates PGP to form phosphatidylglycerol (PG). Last, cardiolipin synthase catalyzes the synthesis of cardiolipin by transferring a phosphatidyl group from a second CDP-diacylglycerol to PG.